Cardiolipin Biosynthesis CL(14:0/a-21:0/a-21:0/23:0) (PW204616)

Organism: Homo sapiens
Category: Metabolic

Description
Cardiolipin (CL) is an important component of the inner mitochondrial membrane where it constitutes about 20% of the total lipid composition. It is essential for the optimal function of numerous enzymes that are involved in mitochondrial energy metabolism (Wikipedia). Cardiolipin biosynthesis occurs mainly in the mitochondria, but there also exists an alternative synthesis route for CDP-diacylglycerol that takes place in the endoplasmic reticulum. This second route may supplement this pathway. All membrane-localized enzymes are coloured dark green in the image. First, dihydroxyacetone phosphate (or glycerone phosphate) from glycolysis is used by the cytosolic enzyme glycerol-3-phosphate dehydrogenase [NAD(+)] to synthesize sn-glycerol 3-phosphate. Second, the mitochondrial outer membrane enzyme glycerol-3-phosphate acyltransferase esterifies an acyl-group to the sn-1 position of sn-glycerol 3-phosphate to form 1-acyl-sn-glycerol 3-phosphate (lysophosphatidic acid or LPA). Third, the enzyme 1-acyl-sn-glycerol-3-phosphate acyltransferase converts LPA into phosphatidic acid (PA or 1,2-diacyl-sn-glycerol 3-phosphate) by esterifying an acyl-group to the sn-2 position of the glycerol backbone. PA is then transferred to the inner mitochondrial membrane to continue cardiolipin synthesis. Fourth, magnesium-dependent phosphatidate cytidylyltransferase catalyzes the conversion of PA into CDP-diacylglycerol. Fifth, CDP-diacylglycerol--glycerol-3-phosphate 3-phosphatidyltransferase synthesizes phosphatidylglycerophosphate (PGP). Sixth, phosphatidylglycerophosphatase and protein-tyrosine phosphatase dephosphorylates PGP to form phosphatidylglycerol (PG). Last, cardiolipin synthase catalyzes the synthesis of cardiolipin by transferring a phosphatidyl group from a second CDP-diacylglycerol to PG. It requires a divalent metal cation cofactor.

References
PMID 16678169, PMID 21173190, PMID 22409430, PMID 18238778, PMID 16460752